AGORA2 Escherichia coli BCE019 MS 13: Ubiquinone and other terpenoid-quinone biosynthesis
Organism: Escherichia coli BCE019 MS 13
28 reactions and 18 genes.

- 2-Octaprenyl-3-methyl-6-methoxy-1,4-benzoquinone + NADPH + O2 -> H2O + NADP+ + 2-Octaprenyl-3-methyl-5-hydroxy-6-methoxy-1,4-benzoquinone in the cytosol. oxidoreductase (EC 1.14.13.-), encoded by 1116115.3.668_16.peg.
- S-Adenosyl-L-methionine + 2-Octaprenyl-3-methyl-5-hydroxy-6-methoxy-1,4-benzoquinone <-> S-Adenosyl-L-homocysteine + Ubiquinone-8 in the cytosol. 3-demethylubiquinone-9 3-o-methyltransferase (EC 2.1.1.64), encoded by 1116115.3.2396_11.peg or 1116115.3.2396_11.peg.
- S-Adenosyl-L-homocysteine + Menaquinol 7 + NADP+ -> 2-Demethylmenaquinone 7 + S-Adenosyl-L-methionine + NADPH in the cytosol. S-adenosylmethione,2-demthylmenaquinone methyltransferase (menaquinone 7), no gene assigned.
- 2-Demethylmenaquinone 7 + CO2 + NADH + Diphosphate -> 1,4-Dihydroxy-2-naphthoate + all-trans-Heptaprenyl diphosphate + NAD+ in the cytosol. 1,4-dihydroxy-2-naphthoate polyprenyltransferase (EC 2.5.1.74), no gene assigned.
- 1,4-Dihydroxy-2-naphthoate + all-trans-Octaprenyl diphosphate -> 2-Demethylmenaquinone 8 + CO2 + H+ + Diphosphate in the cytosol. 1,4-dihydroxy-2-naphthoate octaprenyltransferase, encoded by 1116115.3.4382.peg.
- 2-Demethylmenaquinone 8 + S-Adenosyl-L-methionine <-> S-Adenosyl-L-homocysteine + H+ + Menaquinone 8 in the cytosol. S-adenosylmethione:2-demthylmenaquinone methyltransferase (menaquinone 8), encoded by 1116115.3.4292.peg.
- 1,4-Dihydroxy-2-naphthoate + H+ + all-trans-Octaprenyl diphosphate -> 2-Demethylmenaquinol 8 + CO2 + Diphosphate in the cytosol. 1,4-dihydroxy-2-naphthoate octaprenyltransferase (EC 2.5.1.74), no gene assigned.
- 2-Demethylmenaquinol 8 + S-Adenosyl-L-methionine -> S-Adenosyl-L-homocysteine + H+ + Menaquinol 8 in the cytosol. S-adenosylmethione:2-demthylmenaquinole methyltransferase (menaquinone 8) (EC 2.1.1.163), no gene assigned.
- 2-Octaprenyl-3-methyl-5-hydroxy-6-methoxy-1,4-benzoquinol + S-Adenosyl-L-methionine -> S-Adenosyl-L-homocysteine + H+ + Ubiquinol-8 in the cytosol. 3-Dimethylubiquinonol 3-methyltransferase (EC 2.1.1.64), no gene assigned.
- 2-Octaprenyl-6-hydroxyphenol + S-Adenosyl-L-methionine -> 2-Octaprenyl-6-methoxyphenol + S-Adenosyl-L-homocysteine + H+ in the cytosol. 2-octaprenyl-6-hydroxyphenol methylase (EC 2.1.1.222, 2.1.1.64), encoded by 1116115.3.2396_11.peg or 1116115.3.2396_11.peg.
- 2-Octaprenyl-6-methoxyphenol + O2 -> 2-Octaprenyl-6-methoxy-1,4-benzoquinone + H2O in the cytosol. 2-octaprenyl-6-methoxyphenol hydroxylase (EC 1.14.13.-), encoded by 1116115.3.3088.peg.
- 2-Octaprenyl-6-methoxyphenol + 2 ATP + 3 H2O + NAD+ -> 2-Octaprenyl-6-methoxy-1,4-benzoquinol + 2 ADP + 3 H+ + NADH + 2 phosphate in the cytosol. 2-octaprenyl-6-methoxyphenol hydroxylase (anaerobic) (EC 1.14.13.-), no gene assigned.
- 2-Octaprenyl-6-methoxy-1,4-benzoquinol + S-Adenosyl-L-methionine -> 2-Octaprenyl-3-methyl-6-methoxy- 1,4-benzoquinol + S-Adenosyl-L-homocysteine + H+ in the cytosol. 2-Octaprenyl-6-methoxy-benzoquinol methylase (EC 2.1.1.201), no gene assigned.
- 2-Octaprenyl-3-methyl-6-methoxy- 1,4-benzoquinol + 2 ATP + 3 H2O + NAD+ -> 2-Octaprenyl-3-methyl-5-hydroxy-6-methoxy-1,4-benzoquinol + 2 ADP + 3 H+ + NADH + 2 phosphate in the cytosol. 2-Octaprenyl-3-methyl-6-methoxy-1,4-benzoquinol hydroxylase (anaerobic) (EC 1.14.13.-), no gene assigned.
- chorismate -> 4-hydroxybenzoate + Pyruvate in the cytosol. Chorismate pyruvate lyase (EC 4.1.3.40), encoded by 1116115.3.4484_1.peg.
- 4-hydroxybenzoate + all-trans-Octaprenyl diphosphate -> 3-Octaprenyl-4-hydroxybenzoate + Diphosphate in the cytosol. Hydroxybenzoate octaprenyltransferase (EC 2.5.1.39), encoded by 1116115.3.4485_4.peg.
- 3-Octaprenyl-4-hydroxybenzoate + H+ -> 2-Octaprenylphenol + CO2 in the cytosol. Octaprenyl-hydroxybenzoate decarboxylase (EC 4.1.1.-), encoded by 1116115.3.4300_6.peg.
- 2-Octaprenylphenol + H+ + NADPH + O2 -> 2-Octaprenyl-6-hydroxyphenol + H2O + NADP+ in the cytosol. R04987 (EC 1.14.13.-), encoded by 1116115.3.3087.peg.
- 2-Octaprenylphenol + 2 ATP + 3 H2O + NAD+ -> 2-Octaprenyl-6-hydroxyphenol + 2 ADP + 3 H+ + NADH + 2 phosphate in the cytosol. 2-Octaprenylphenol hydroxylase (anaerobic), no gene assigned.
- 2-Oxoglutarate + H+ + Isochorismate <-> 2-Succinyl-6-hydroxy-2,4-cyclohexadiene-1-carboxylate + CO2 + Pyruvate in the cytosol. 2 succinyl 6 hydroxy 2 4 cyclohexadiene 1 carboxylate synthase (EC 4.2.99.20, 2.2.1.9), no gene assigned.
- 2-Succinyl-6-hydroxy-2,4-cyclohexadiene-1-carboxylate -> H2O + o-Succinylbenzoate in the cytosol. O-succinylbenzoate-CoA synthase (EC 4.2.1.-), encoded by 1116115.3.2429.peg.
- ATP + CoA + o-Succinylbenzoate -> AMP + Diphosphate + O-Succinylbenzoyl-CoA in the cytosol. o-succinylbenzoate-CoA ligase (EC 6.2.1.26), encoded by 1116115.3.2428.peg.
- H+ + O-Succinylbenzoyl-CoA -> 1,4-Dihydroxy-2-naphthoyl-CoA + H2O in the cytosol. 1,4-dihydroxy-2-naphthoyl-CoA synthase, encoded by ECBCE019MS13_RS12505.
- 1,4-Dihydroxy-2-naphthoyl-CoA + H2O -> CoA + 1,4-Dihydroxy-2-naphthoate + H+ in the cytosol. 1,4-dihydroxy-2-naphthoyl-CoA hydrolase, encoded by 1116115.3.1738.peg.
- O-Succinylbenzoyl-CoA -> CoA + 1,4-Dihydroxy-2-naphthoate in the cytosol. naphthoate synthase (EC 4.1.3.36), encoded by 1116115.3.2430.peg.
- chorismate <-> Isochorismate in the cytosol. isochorismate synthase (EC 5.4.99.6), encoded by 1116115.3.594.peg or 1116115.3.2433.peg.
- 2-Oxoglutarate + H+ + Isochorismate -> 2-Succinyl-5-enolpyruvyl-6-hydroxy-3-cyclohexene-1-carboxylate + CO2 in the cytosol. 2-succinyl-5-enolpyruvyl-6-hydroxy-3-cyclohexene-1-carboxylic-acid synthase (EC 2.2.1.9), encoded by 1116115.3.2432.peg.
- 2-Succinyl-5-enolpyruvyl-6-hydroxy-3-cyclohexene-1-carboxylate -> 2-Succinyl-6-hydroxy-2,4-cyclohexadiene-1-carboxylate + Pyruvate in the cytosol. 2-succinyl-6-hydroxy-2,4-cyclohexadiene-1-carboxylate synthase (EC 4.2.99.20), encoded by 1116115.3.2431.peg.